Generated by homology with MetaCyc database (JunGeng/Microbiota-D3): methylerythritol phosphate pathway I
Organism: Eubacterium ventriosum ATCC 27560
8 reactions and 10 genes.

1. 1-deoxy-D-xylulose-5-phosphate synthase;1-deoxy-D-xylulose 5-phosphate synthase;1-deoxyxylulose-5-phosphate synthase, EC 2.2.1.7
   D-glyceraldehyde 3-phosphate + H+ + pyruvate => CO2 + 1-deoxy-D-xylulose 5-phosphate  (system)
   Genes: NQ558_RS05455 [WP_005358881.1] or NQ558_RS11085 [WP_005360300.1] or NQ558_RS12660 [WP_005362123.1] or dxs [WP_005362887.1]

2. 1-deoxy-D-xylulose 5-phosphate reductoisomerase;1-deoxy-D-ribulose 5-phosphate reductoisomerase, EC 1.1.1.267
   2-C-methyl-D-erythritol 4-phosphate + NADP+ <=> 1-deoxy-D-xylulose 5-phosphate + NADPH + H+  (system)
   Genes: NQ558_RS07295 [WP_005363985.1]

3. 2-C-methyl-D-erythritol 4-phosphate cytidylyltransferase;4-diphosphocytidyl-2C-methyl-D-erythritol synthase, EC 2.7.7.60
   2-C-methyl-D-erythritol 4-phosphate + CTP + H+ => 4-(cytidine 5'-diphospho)-2-C-methyl-D-erythritol + diphosphate  (system)
   Genes: ispD [WP_005362055.1]

4. 4-(cytidine 5'-diphospho)-2-C-methyl-D-erythritol kinase;4-diphosphocytidyl-2-C-methyl-D-erythritol kinase, EC 2.7.1.148
   4-(cytidine 5'-diphospho)-2-C-methyl-D-erythritol + ATP => 2-phospho-4-(cytidine 5'-diphospho)-2-C-methyl-D-erythritol + ADP + H+  (system)
   Genes: ispE [WP_005358809.1]

5. 2-C-methyl-D-erythritol 2,4-cyclodiphosphate synthase;2C-methyl-D-erythritol 2,4-cyclodiphosphate synthase, EC 4.6.1.12
   2-phospho-4-(cytidine 5'-diphospho)-2-C-methyl-D-erythritol => 2-C-methyl-D-erythritol-2,4-cyclodiphosphate + CMP  (system)
   Genes: ispF [WP_040446382.1]

6. 1-hydroxy-2-methyl-2-(E)-butenyl 4-diphosphate synthase, EC 1.17.7.3
   2-C-methyl-D-erythritol-2,4-cyclodiphosphate + Reduced-flavodoxins => (E)-4-hydroxy-3-methylbut-2-en-1-yl diphosphate + Oxidized-flavodoxins + H+ + H2O  (system)
   Genes: ispG [WP_005363988.1]

7. isopentenyl-diphosphate:NAD(P)+ oxidoreductase, EC 1.17.7.4
   (E)-4-hydroxy-3-methylbut-2-en-1-yl diphosphate + 2 H+ + 2 Reduced-ferredoxins => isopentenyl diphosphate + 2 Oxidized-ferredoxins + H2O  (system)
   Genes: WP_040447048.1

8. dimethylallyl-diphosphate:NAD(P)+ oxidoreductase, EC 1.17.7.4
   (E)-4-hydroxy-3-methylbut-2-en-1-yl diphosphate + 2 H+ + 2 Reduced-ferredoxins => dimethylallyl diphosphate + 2 Oxidized-ferredoxins + H2O  (system)
   Genes: WP_040447048.1

Genes: WP_040447048.1, ispG, ispF, NQ558_RS05455, NQ558_RS11085, NQ558_RS12660, dxs, NQ558_RS07295, ispD, ispE